1095769.4 (emmamglass/ProbioticsAndWomensHealth): Styrene degradation
Organism: Noviherbaspirillum massiliense JC206
3 reactions and 7 genes.
The model file names no subsystems; reactions are grouped by the subsystem or pathway that their identifiers have in BiGG, VMH, KEGG or MetaCyc, so a group may be only a fragment of its pathway.
The model names genes by KEGG entries, such as fam:OYT1_ch0909. These are probably homologs, not this organism's own genes.

1. rxn03704 (rxn03704_c), EC 1.13.11.2
   3-Vinylcatechol + O2 -> 2-Hydroxy-6-oxoocta-2,4,7-trienoate + H+  (cytosol)
   Genes: fam:OYT1_ch0909

2. Acrylamidase (rxn38278_c), EC 3.5.1.4
   Acrylamide + H2O -> Acrylate + NH3  (cytosol)
   Genes: vei:Veis_0353 or rxy:Rxyl_0238 or lagg:B0E33_10030 or aon:DEH84_04545 or mmet:MCMEM_1022

3. NIT2 (NITRILASE 2) (rxn31354_c), EC 3.5.5.1
   NH3 + PACT -> Benzyl cyanide + 2 H2O + H+  (cytosol)
   Genes: dar:Daro_3329

Genes: fam:OYT1_ch0909, vei:Veis_0353, rxy:Rxyl_0238, lagg:B0E33_10030, aon:DEH84_04545, mmet:MCMEM_1022, dar:Daro_3329